Fatty Acid Degradation in an organism or community that the file does not name
Subsystem of 1496.2546.PATRIC.KEGGprot.bhi (csbl/cdifficile_diet_interactions), a genome-scale metabolic model of an organism or community that the file does not name. It holds 8 reactions and 17 genes.
The model file names no subsystems; reactions are grouped by the subsystem or pathway that their identifiers have in BiGG, VMH, KEGG or MetaCyc, so a group may be only a fragment of its pathway.
Identifiers like cdf:CD630_10590 are KEGG genes, often of other species, which seem to stand in for this genome's matching genes.

1. Acetyl-Coa C-Acyltransferase, Putative / 3-Ketoacyl-Coa Thiolase, Putative (rxn31210_c), EC 2.3.1.9
   2 Acetyl-CoA <=> Acetoacetyl-CoA + CoA  (cytosol)
   Genes: cdf:CD630_10590 or cdc:CD196_2758 or cdc:CD196_2517

2. Butanoyl-CoA:oxygen 2-oxidoreductase (rxn31412_c), EC 1.3.3.6, 1.3.8.1, 1.3.99.-
   FAD + Butyryl-CoA <=> FADH2 + Crotonyl-CoA  (cytosol)
   Genes: cdc:CD196_0931 or fnu:FN1424 or nth:Nther_1881 or psyt:DSAG12_01122 or ctc:CTC_01387 or acac:EYQ97_00785

3. Probable Enoyl-Coa Hydratase/Isomerase (rxn34630_c), EC 4.2.1.-, 4.2.1.17, 4.2.1.55
   Crotonyl-CoA + H2O <=> (S)-3-Hydroxybutyryl-CoA  (cytosol)
   Genes: cdc:CD196_0934 or pdc:CDIF630_00919

4. primary_alcohol:NAD+ oxidoreductase (rxn05871_c), EC 1.1.1.1, 1.1.1.71
   1-Alcohol + NAD <=> NADH + H+ + RCHO  (cytosol)
   Genes: toc:Toce_0214 or cdc:CD196_2753 or pdc:CDIF630_03291 or cdc:CD196_0353 or pfu:PF0075

5. Aldehyde:NAD+ oxidoreductase (rxn15053_c), EC 1.2.1.3, 1.2.1.5
   RCHO + H2O + NAD <=> Fatty acid + NADH + 2 H+  (cytosol)
   Genes: cdc:CD196_2070

6. Lauroyl-CoA:(acceptor) 2,3-oxidoreductase (rxn31441_c), EC 1.3.3.6, 1.3.99.-, 1.3.99.13
   (2E)-Dodecenoyl-CoA + FADH2 => Lauroyl-CoA + FAD  (cytosol)
   Genes: psyt:DSAG12_01122

7. Octanoyl-CoA:oxygen 2-oxidoreductase (rxn31439_c), EC 1.3.3.6, 1.3.99.-, 1.3.99.13
   (2E)-Octenoyl-CoA + FADH2 => Octanoyl-CoA + FAD  (cytosol)
   Genes: psyt:DSAG12_01122

8. Decanoyl-CoA:(acceptor) 2,3-oxidoreductase (rxn31451_c), EC 1.3.3.6, 1.3.99.-, 1.3.99.13
   (2E)-Decenoyl-CoA + FADH2 => Decanoyl-CoA + FAD  (cytosol)
   Genes: psyt:DSAG12_01122